Galactose metabolism in Firmicutes bacterium CAG:102 (metagenomic species pangenome msp_0258)
Subsystem of Gut microbiome atlas model msp_0258, a genome-scale metabolic model of Firmicutes bacterium CAG:102 (metagenomic species pangenome msp_0258). It holds 11 reactions.
The model file names no subsystems; reactions are grouped by the subsystem or pathway that their identifiers have in BiGG, VMH, KEGG or MetaCyc, so a group may be only a fragment of its pathway.

- UDP-glucose <=> UDP-galactose in the cytosol. UDPglucose 4-epimerase (EC 5.1.3.2), no gene assigned.
- UDP-galactose <=> UDP-D-galacto-1,4-furanose in the cytosol. UDP-D-galactopyranose furanomutase (EC 5.4.99.9), no gene assigned.
- UDP-glucose + D-Galactose 1-phosphate <=> UDP-galactose + Glucose-1-phosphate in the cytosol. UDPglucose:alpha-D-galactose-1-phosphate uridylyltransferase (EC 2.7.7.12), no gene assigned.
- H2O + Sucrose => D-Glucose + D-Fructose in the cytosol. alpha-D-Glucoside glucohydrolase (EC 3.2.1.20, 3.2.1.26, 3.2.1.48), no gene assigned.
- ATP + D-Tagatose 6-phosphate => ADP + D-Tagatose 1,6-biphosphate in the cytosol. ATP:D-tagatose-6-phosphate 1-phosphotransferase (EC 2.7.1.11, 2.7.1.144, 2.7.1.145, 2.7.1.56), no gene assigned.
- D-Tagatose 1,6-biphosphate <=> Glycerone-phosphate + Glyceraldehyde3-phosphate in the cytosol. D-Tagatose 1,6-bisphosphate triosephosphate lyase (EC 4.1.2.40), no gene assigned.
- ITP + D-Tagatose 6-phosphate <=> IDP + D-Tagatose 1,6-biphosphate in the cytosol. ITP:D-Tagatose 6-phosphate 1-phosphotransferase (EC 2.7.1.11), no gene assigned.
- CTP + D-Tagatose 6-phosphate => CDP + D-Tagatose 1,6-biphosphate in the cytosol. CTP:D-Tagatose 6-phosphate 1-phosphotransferase (EC 2.7.1.11), no gene assigned.
- UTP + D-Tagatose 6-phosphate => UDP + D-Tagatose 1,6-biphosphate in the cytosol. UTP:D-Tagatose 6-phosphate 1-phosphotransferase (EC 2.7.1.11), no gene assigned.
- H+ + N-Acetyl-D-chondrosamine + Protein N-pros-phosphohistidine => N-Acetyl-D-galactosamine 6-phosphate + Protein histidine in the cytosol. Protein-N(pai)-phosphohistidine:N-Acetyl-D-galactosamine (EC 2.7.1.69), no gene assigned.
- H+ + D-Chondrosamine + Protein N-pros-phosphohistidine => D-Galactosamine 6-phosphate + Protein histidine in the cytosol. Protein-N(pai)-phosphohistidine:D-Galactosamine (EC 2.7.1.69), no gene assigned.